One subsystem of 28141.1048 (emmamglass/ProbioticsAndWomensHealth), a genome-scale metabolic model of Cronobacter sakazakii: 14 reactions and 18 genes.
The model file names no subsystems; reactions are grouped by the subsystem or pathway that their identifiers have in BiGG, VMH, KEGG or MetaCyc, so a group may be only a fragment of its pathway.
Identifiers like eat:EAT1b_2867 are KEGG genes, often of other species, which seem to stand in for this genome's matching genes.

1. 10-Formyltetrahydrofolate:L-methionyl-tRNA N-formyltransferase, EC 2.1.2.9
   10-Formyltetrahydrofolate + L-Methionyl-tRNA <=> Tetrahydrofolate + N-Formylmethionyl-tRNA + H+  (cytosol)
   Genes: eat:EAT1b_2867 or srg:XF24_00311 or csj:CSK29544_01323 or bum:AXG89_40505

2. N2-Formyl-N1-(5-phospho-D-ribosyl)glycinamide formyltransferase, EC 2.1.2.2
   2 H+ + Tetrahydrofolate + N-Formyl-GAR <=> GAR + H2O + 5-10-Methenyltetrahydrofolate  (cytosol)
   Genes: csj:CSK29544_01970 or csj:CSK29544_02702

3. Methenyltetrahydrofolate Cyclohydrolase, EC 3.5.4.9
   H+ + 10-Formyltetrahydrofolate <=> H2O + 5-10-Methenyltetrahydrofolate  (cytosol)
   Genes: csj:CSK29544_04042

4. Methylenetetrahydrofolate Dehydrogenase (Nadp+), EC 1.5.1.5
   NADPH + 5-10-Methenyltetrahydrofolate <=> NADP + 5-10-Methylenetetrahydrofolate  (cytosol)
   Genes: csj:CSK29544_04042

5. 5-Methyltetrahydrofolate:Nad+ Oxidoreductase, EC 1.5.1.20
   NADH + H+ + 5-10-Methylenetetrahydrofolate <=> 5-Methyltetrahydrofolate + NAD  (cytosol)
   Genes: bbar:RHAL1_02630 or csj:CSK29544_00769

6. 5,10-methylenetetrahydrofolate reductase (FADH)-(NADP), EC 1.5.1.20
   NADPH + H+ + 5-10-Methylenetetrahydrofolate <=> NADP + 5-Methyltetrahydrofolate  (cytosol)
   Genes: bbar:RHAL1_02630 or csj:CSK29544_00769

7. 5,6,7,8-Tetrahydrofolate:Nadp+ Oxidoreductase, EC 1.5.1.3
   Folate + 2 NADPH + 2 H+ <=> 2 NADP + Tetrahydrofolate  (cytosol)
   Genes: this:HZT40_08735 or esa:ESA_03290 or sty:HCM2.0117c

8. 5,6,7,8-tetrahydrofolate:NADP+ oxidoreductase, EC 1.5.1.3
   NADP + Tetrahydrofolate <=> NADPH + H+ + Dihydrofolate  (cytosol)
   Genes: this:HZT40_08735 or csj:CSK29544_03238 or esa:ESA_03290 or sty:HCM2.0117c

9. Dihydrofolate:NAD+ oxidoreductase, EC 1.5.1.3
   NAD + Dihydrofolate <=> NADH + H+ + Folate  (cytosol)
   Genes: this:HZT40_08735 or esa:ESA_03290 or sty:HCM2.0117c

10. 5,6,7,8-Tetrahydrofolate:NAD+ oxidoreductase, EC 1.5.1.3
   2 NAD + Tetrahydrofolate <=> 2 NADH + 2 H+ + Folate  (cytosol)
   Genes: this:HZT40_08735 or esa:ESA_03290 or sty:HCM2.0117c

11. Dihydrofolate:NADP+ oxidoreductase, EC 1.5.1.3
   NADP + Dihydrofolate <=> NADPH + H+ + Folate  (cytosol)
   Genes: this:HZT40_08735 or esa:ESA_03290 or sty:HCM2.0117c

12. 5,6,7,8-Tetrahydrofolate:NAD+ oxidoreductase, EC 1.5.1.3
   NADH + H+ + Dihydrofolate <=> NAD + Tetrahydrofolate  (cytosol)
   Genes: this:HZT40_08735 or csj:CSK29544_03238 or esa:ESA_03290 or sty:HCM2.0117c

13. RXN-6321, EC 2.1.2.10
   5-Formyltetrahydrofolate + H+ => 5-10-Methenyltetrahydrofolate + H2O  (cytosol)
   Genes: csj:CSK29544_01687 or bsed:DN745_17140

14. 5-Formyltetrahydrofolate Cyclo-Ligase, EC 6.3.3.2
   ATP + 5-Formyltetrahydrofolate => ADP + Phosphate + 5-10-Methenyltetrahydrofolate  (cytosol)
   Genes: csj:CSK29544_01680 or lpil:LIP_0154 or thef:E1B22_06155

Genes: eat:EAT1b_2867, srg:XF24_00311, csj:CSK29544_01323, bum:AXG89_40505, csj:CSK29544_01687, bsed:DN745_17140, bbar:RHAL1_02630, csj:CSK29544_00769, csj:CSK29544_01680, lpil:LIP_0154, thef:E1B22_06155, csj:CSK29544_01970, csj:CSK29544_02702, csj:CSK29544_04042, this:HZT40_08735, esa:ESA_03290, sty:HCM2.0117c, csj:CSK29544_03238

Subsystem: One carbon pool by folate